filtered-Reactions.tbl (DriesClose/Validation-PaRMMoSaHN): glycolysis IV (plant cytosol)
Organism: an organism or community that the file does not name
35 reactions and 10 genes.

1. 2-phospho-D-glycerate hydro-lyase (phosphoenolpyruvate-forming) (rxn00459_c0), EC 4.2.1.11
   2-Phospho-D-glycerate <-> H2O + Phosphoenolpyruvate  (cytosol)
   Genes: MAHDIM_02005 or MAHDIM_03710
   KEGG R00658; MetaNetX MNXR97932

2. ATP:pyruvate 2-O-phosphotransferase (rxn00148_c0), EC 2.7.1.40
   H+ + ADP + Phosphoenolpyruvate -> Pyruvate + ATP  (cytosol)
   Genes: MAHDIM_07585
   KEGG R00200; MetaNetX MNXR103371

3. GTP:pyruvate 2-O-phosphotransferase (rxn00304_c0), EC 2.7.1.40
   H+ + Phosphoenolpyruvate + GDP -> Pyruvate + GTP  (cytosol)
   Genes: MAHDIM_07585
   KEGG R00430; MetaNetX MNXR100460

4. CTP:pyruvate 2-O-phosphotransferase (rxn00411_c0), EC 2.7.1.40
   H+ + Phosphoenolpyruvate + CDP -> Pyruvate + CTP  (cytosol)
   Genes: MAHDIM_07585
   KEGG R00572; MetaNetX MNXR103373

5. CTP:D-fructose-6-phosphate 1-phosphotransferase (rxn00554_c0), EC 2.7.1.11
   CTP + D-fructose-6-phosphate -> H+ + CDP + D-fructose-1,6-bisphosphate  (cytosol)
   Genes: MAHDIM_07590
   KEGG R00767; MetaNetX MNXR106674

6. D-fructose-1,6-bisphosphate D-glyceraldehyde-3-phosphate-lyase (glycerone-phosphate-forming) (rxn00786_c0), EC 4.1.2.13, 4.1.2.7
   D-fructose-1,6-bisphosphate <-> Glycerone-phosphate + Glyceraldehyde3-phosphate  (cytosol)
   Genes: MAHDIM_11065
   KEGG R01068; MetaNetX MNXR99459

7. D-glyceraldehyde-3-phosphate aldose-ketose-isomerase (rxn00747_c0), EC 5.3.1.1
   Glyceraldehyde3-phosphate <-> Glycerone-phosphate  (cytosol)
   Genes: MAHDIM_06465
   KEGG R01015; MetaNetX MNXR104918

8. Sedoheptulose 1,7-bisphosphate D-glyceraldehyde-3-phosphate-lyase (rxn01334_c0), EC 4.1.2.13, 4.1.2.7
   Sedoheptulose 1,7-bisphosphate <-> Glycerone-phosphate + D-Erythrose4-phosphate  (cytosol)
   Genes: MAHDIM_11065
   KEGG R01829; MetaNetX MNXR99461

9. D-Fructose 1-phosphate D-glyceraldehyde-3-phosphate-lyase (rxn01870_c0), EC 4.1.2.13, 4.1.2.7
   D-fructose-1-phosphate <-> Glycerone-phosphate + D-Glyceraldehyde  (cytosol)
   Genes: MAHDIM_11065
   KEGG R02568; MetaNetX MNXR99460

10. beta-D-fructose-1,6-bisphosphate D-glyceraldehyde-3-phosphate-lyase (glycerone-phosphate-forming) (rxn15116_c0), EC 4.1.2.13, 4.1.2.7
   1,6-di-O-phosphonato-beta-D-fructofuranose <-> Glycerone-phosphate + Glyceraldehyde3-phosphate  (cytosol)
   Genes: MAHDIM_11065

11. D-Glyceraldehyde-3-phosphate:NAD+ oxidoreductase(phosphorylating) (rxn00781_c0), EC 1.2.1.12
   Phosphate + NAD + Glyceraldehyde3-phosphate <-> H+ + NADH + 1,3-Bisphospho-D-glycerate  (cytosol)
   Genes: MAHDIM_03160 or MAHDIM_12715
   KEGG R01061; MetaNetX MNXR100040

12. ATP:3-phospho-D-glycerate 1-phosphotransferase (rxn01100_c0), EC 2.7.2.3
   ATP + 3-Phosphoglycerate <-> ADP + 1,3-Bisphospho-D-glycerate  (cytosol)
   Genes: MAHDIM_01840
   KEGG R01512; MetaNetX MNXR102538

13. CTP:Sedoheptulose 7-phosphate 1-phosphotransferase (rxn01346_c0), EC 2.7.1.11
   CTP + Sedoheptulose7-phosphate -> H+ + CDP + Sedoheptulose 1,7-bisphosphate  (cytosol)
   Genes: MAHDIM_07590

14. CTP:D-Tagatose 6-phosphate 1-phosphotransferase (rxn02315_c0), EC 2.7.1.11
   CTP + D-Tagatose 6-phosphate -> H+ + CDP + D-Tagatose 1,6-biphosphate  (cytosol)
   Genes: MAHDIM_07590
   KEGG R03237; MetaNetX MNXR108039

15. CTP:D-fructose-6-phosphate 1-phosphotransferase (rxn15063_c0), EC 2.7.1.11
   CTP + 6-O-phosphonato-beta-D-fructofuranose -> H+ + CDP + 1,6-di-O-phosphonato-beta-D-fructofuranose  (cytosol)
   Genes: MAHDIM_07590

16. UTP:pyruvate 2-O-phosphotransferase (rxn00460_c0), EC 2.7.1.40
   H+ + UDP + Phosphoenolpyruvate -> Pyruvate + UTP  (cytosol)
   Genes: MAHDIM_07585
   KEGG R00659; MetaNetX MNXR103372

17. UTP:D-fructose-6-phosphate 1-phosphotransferase (rxn00556_c0), EC 2.7.1.11
   UTP + D-fructose-6-phosphate -> H+ + UDP + D-fructose-1,6-bisphosphate  (cytosol)
   Genes: MAHDIM_07590
   KEGG R00769; MetaNetX MNXR106676

18. UTP:Sedoheptulose 7-phosphate 1-phosphotransferase (rxn01347_c0), EC 2.7.1.11
   UTP + Sedoheptulose7-phosphate -> H+ + UDP + Sedoheptulose 1,7-bisphosphate  (cytosol)
   Genes: MAHDIM_07590

19. UTP:D-Tagatose 6-phosphate 1-phosphotransferase (rxn02316_c0), EC 2.7.1.11
   UTP + D-Tagatose 6-phosphate -> H+ + UDP + D-Tagatose 1,6-biphosphate  (cytosol)
   Genes: MAHDIM_07590
   KEGG R03238; MetaNetX MNXR108040

20. UTP:D-fructose-6-phosphate 1-phosphotransferase (rxn15065_c0), EC 2.7.1.11
   UTP + 6-O-phosphonato-beta-D-fructofuranose -> H+ + UDP + 1,6-di-O-phosphonato-beta-D-fructofuranose  (cytosol)
   Genes: MAHDIM_07590

21. ITP:pyruvate 2-O-phosphotransferase (rxn00517_c0), EC 2.7.1.40
   H+ + Phosphoenolpyruvate + IDP -> Pyruvate + ITP  (cytosol)
   Genes: MAHDIM_07585
   KEGG R00724; MetaNetX MNXR103374

22. ITP:D-fructose-6-phosphate 1-phosphotransferase (rxn00557_c0), EC 2.7.1.11
   ITP + D-fructose-6-phosphate -> H+ + IDP + D-fructose-1,6-bisphosphate  (cytosol)
   Genes: MAHDIM_07590
   KEGG R00770; MetaNetX MNXR106677

23. ITP:Sedoheptulose 7-phosphate 1-phosphotransferase (rxn01348_c0), EC 2.7.1.11
   ITP + Sedoheptulose7-phosphate -> H+ + IDP + Sedoheptulose 1,7-bisphosphate  (cytosol)
   Genes: MAHDIM_07590

24. ITP:D-Tagatose 6-phosphate 1-phosphotransferase (rxn02317_c0), EC 2.7.1.11
   ITP + D-Tagatose 6-phosphate -> H+ + IDP + D-Tagatose 1,6-biphosphate  (cytosol)
   Genes: MAHDIM_07590
   KEGG R03239; MetaNetX MNXR108041

25. ITP:D-fructose-6-phosphate 1-phosphotransferase (rxn15066_c0), EC 2.7.1.11
   ITP + 6-O-phosphonato-beta-D-fructofuranose -> H+ + IDP + 1,6-di-O-phosphonato-beta-D-fructofuranose  (cytosol)
   Genes: MAHDIM_07590

26. dATP:pyruvate 2-O-phosphotransferase (rxn00840_c0), EC 2.7.1.40
   H+ + Phosphoenolpyruvate + dADP -> Pyruvate + dATP  (cytosol)
   Genes: MAHDIM_07585
   KEGG R01138; MetaNetX MNXR97145

27. dGTP:pyruvate 2-O-phosphotransferase (rxn01354_c0), EC 2.7.1.40
   H+ + Phosphoenolpyruvate + dGDP -> Pyruvate + dGTP  (cytosol)
   Genes: MAHDIM_07585
   KEGG R01858; MetaNetX MNXR95613

28. NTP:pyruvate O2-phosphotransferase (rxn01667_c0), EC 2.7.1.40
   H+ + Phosphoenolpyruvate + NDP -> Pyruvate + NTP  (cytosol)
   Genes: MAHDIM_07585
   KEGG R02320; MetaNetX MNXR107441

29. ATP:D-fructose-6-phosphate 1-phosphotransferase (rxn00545_c0), EC 2.7.1.11
   ATP + D-fructose-6-phosphate -> H+ + ADP + D-fructose-1,6-bisphosphate  (cytosol)
   Genes: MAHDIM_07590
   KEGG R00756; MetaNetX MNXR106666

30. diphosphate:D-fructose-6-phosphate 1-phosphotransferase (rxn00551_c0), EC 2.7.1.90
   PPi + D-fructose-6-phosphate -> Phosphate + H+ + D-fructose-1,6-bisphosphate  (cytosol)
   Genes: MAHDIM_07590
   KEGG R00764; MetaNetX MNXR106672

31. ATP:Sedoheptulose 7-phosphate 1-phosphotransferase (rxn01343_c0), EC 2.7.1.11
   ATP + Sedoheptulose7-phosphate -> H+ + ADP + Sedoheptulose 1,7-bisphosphate  (cytosol)
   Genes: MAHDIM_07590
   KEGG R01843; MetaNetX MNXR102510

32. ATP:D-tagatose-6-phosphate 1-phosphotransferase (rxn02314_c0), EC 2.7.1.11
   ATP + D-Tagatose 6-phosphate -> H+ + ADP + D-Tagatose 1,6-biphosphate  (cytosol)
   Genes: MAHDIM_05885 or MAHDIM_07590
   KEGG R03236; MetaNetX MNXR102509

33. 3-Phospho-D-erythronate hydro-lyase (rxn02936_c0), EC 4.2.1.11
   3-Phospho-D-erythronate <-> H2O + Phosphoenol-4-deoxy-3-tetrulosonate  (cytosol)
   Genes: MAHDIM_02005 or MAHDIM_03710
   KEGG R04206; MetaNetX MNXR108733

34. diphosphate:beta-D-fructose-6-phosphate 1-phosphotransferase (rxn15298_c0), EC 2.7.1.90
   PPi + 6-O-phosphonato-beta-D-fructofuranose -> Phosphate + H+ + 1,6-di-O-phosphonato-beta-D-fructofuranose  (cytosol)
   Genes: MAHDIM_07590

35. ATP:D-fructose-6-phosphate 1-phosphotransferase (rxn15493_c0), EC 2.7.1.11
   ATP + 6-O-phosphonato-beta-D-fructofuranose -> H+ + ADP + 1,6-di-O-phosphonato-beta-D-fructofuranose  (cytosol)
   Genes: MAHDIM_07590